Cell wall biosynthesis in Staphylococcus aureus subsp aureus 132
Subsystem of AGORA2 Staphylococcus aureus subsp aureus 132, a genome-scale metabolic model of Staphylococcus aureus subsp aureus 132, version 2.01. It holds 74 reactions and 32 genes.

1. CDP-glycerol polyglycerophosphate glycerophosphotransferase
   N-Acetyl-beta-D-mannosaminyl-1,4-N-acetyl-D- glucosaminyldiphosphoundecaprenol + 45 CDPglycerol <-> 45 CMP + 45 H+ + Prenol-45n teichoic acid  (cytosol)
   Genes: unknown gene and SA132E_RS0103945
   MetaNetX MNXR28650

2. D-alanine-polyphosphoribitol ligase
   45 D-alanine + 45 ATP + Prenol-45n teichoic acid -> 45 AMP + 45 H2O + 45 Diphosphate + Prenol-45n teichoic acid-alanine substituted  (cytosol)
   Genes: SA132E_RS0105065 and SA132E_RS0105050 and SA132E_RS0105055 and SA132E_RS0105060
   MetaNetX MNXR28649

3. Teichoic acid D-alanine substituted export
   Peptidoglycan polymer (n-1 subunits) + Prenol-45n teichoic acid-alanine substituted <-> glycerol teichoic acid (n=45), linked, D-ala substituted + Undecaprenyl phosphate  (cytosol)
   Genes: (SA132E_RS0110780 or SA132E_RS0103935) and (SA132E_RS0110775 or SA132E_RS0103940)
   MetaNetX MNXR28654

4. UDP-N-acetylglucosamine:undecaprenylphosphate N-acetylglucosamine -1-phosphate transferase, EC 2.7.8.33
   UDP-N-acetyl-alpha-D-glucosamine(2-) + Undecaprenyl phosphate -> UMP + Undecaprenyl diphospho N-acetyl-glucosamine  (cytosol)
   Genes: SA132E_RS0104530
   MetaNetX MNXR81467

5. Minor teichoic acid synthesis (n=30)
   H2O + 30 UDP-N-acetyl-D-galactosamine(2-) + 30 UDPglucose <-> minor teichoic acid (acetylgalactosamine glucose phosphate, n=30) + 30 UDP + 30 UMP  (cytosol)
   MetaNetX MNXR84311

6. teichuronic acid n=45 unlinked GalNAc-GlcA repeated
   45 UDP-N-acetyl-D-galactosamine(2-) + 45 UDP-D-glucuronate <-> 45 H+ + teichuronic acid (GlcA + GalNac, 45 repeating unit) + 45 UDP + 45 UMP  (cytosol)
   Genes: unknown genes and SA132E_RS0101010 and unknown genes
   MetaNetX MNXR67395

7. phospho-N-acetylmuramoyl-pentapeptide-transferase (gamma-glutamate), EC 2.7.8.13
   UDP-N-acetylmuramoyl-L-alanyl-gamma-D-glutamyl-L-lysyl-D-alanyl-D-alanine + Undecaprenyl phosphate -> Undecaprenyl-diphospho-N-acetylmuramoyl-L-alanyl-gamma-D-glutamyl-L-lysyl-D-alanyl-D-alanine + UMP  (cytosol)
   Genes: SA132E_RS0106385
   MetaNetX MNXR55822

8. UDP-N-acetylglucosamine-N-acetylmuramyl-(pentapeptide)pyrophosphoryl-undecaprenol N-acetylglucosamine transferase, EC 2.4.1.227
   Undecaprenyl-diphospho-N-acetylmuramoyl-L-alanyl-gamma-D-glutamyl-L-lysyl-D-alanyl-D-alanine + UDP-N-acetyl-alpha-D-glucosamine(2-) -> H+ + Undecaprenyl-diphospho-N-acetylmuramoyl-(N-acetylglucosamine)-L-alanyl-gamma-D-glutamyl-L-lysyl-D-alanyl-D-alanine + UDP  (cytosol)
   Genes: SA132E_RS0108030
   MetaNetX MNXR55984

9. glutamine synthetase (uaaGgla), EC 6.3.1.2
   ATP + Ammonium + Undecaprenyl-diphospho-N-acetylmuramoyl-(N-acetylglucosamine)-L-alanyl-gamma-D-glutamyl-L-lysyl-D-alanyl-D-alanine -> ADP + H+ + phosphate + Undecaprenyl-diphospho-N-acetylmuramoyl-(N-acetylglucosamine)-L-alanyl-D-isoglutaminyl-L-lysyl-D-alanyl-D-alanine  (cytosol)
   Genes: SA132E_RS0107380
   MetaNetX MNXR83020

10. phospho-N-acetylmuramoyl-pentapeptide-transferase (meso-2,6-diaminopimelate), EC 2.7.8.13
   Undecaprenyl phosphate + UDP-N-acetylmuramoyl-L-alanyl-D-glutamyl-meso-2,6-diaminopimeloyl-D-alanyl-D-alanine -> Undecaprenyl-diphospho-N-acetylmuramoyl-L-alanyl-D-glutamyl-meso-2,6-diaminopimeloyl-D-alanyl-D-alanine + UMP  (cytosol)
   Genes: SA132E_RS0106385
   MetaNetX MNXR4101

11. UDP-N-acetylglucosamine-N-acetylmuramyl-(pentapeptide)pyrophosphoryl-undecaprenol N-acetylglucosamine transferase, EC 2.4.1.227
   UDP-N-acetyl-alpha-D-glucosamine(2-) + Undecaprenyl-diphospho-N-acetylmuramoyl-L-alanyl-D-glutamyl-meso-2,6-diaminopimeloyl-D-alanyl-D-alanine -> H+ + Undecaprenyl-diphospho-N-acetylmuramoyl-(N-acetylglucosamine)-L-ala-D-glu-meso-2,6-diaminopimeloyl-D-ala-D-ala + UDP  (cytosol)
   Genes: SA132E_RS0108030
   MetaNetX MNXR55985

12. glutamine synthetase (uaagmda), EC 6.3.1.2
   ATP + Ammonium + Undecaprenyl-diphospho-N-acetylmuramoyl-(N-acetylglucosamine)-L-ala-D-glu-meso-2,6-diaminopimeloyl-D-ala-D-ala -> ADP + H+ + phosphate + Undecaprenyl-diphospho-N-acetylmuramoyl-(N-acetylglucosamine)-L-alanyl-D-glutaminyl-meso-2,6-diaminopimeloyl-D-alanyl-D-alanine  (cytosol)
   Genes: SA132E_RS0107380
   MetaNetX MNXR83021

13. Peptidoglycan subunit synthesis
   Peptidoglycan polymer (n-1 subunits) + H+ + Undecaprenyl-diphospho-N-acetylmuramoyl-(N-acetylglucosamine)-L-ala-D-glu-meso-2,6-diaminopimeloyl-D-ala-D-ala -> Peptidoglycan polymer (n subunits) + CO2 + Undecaprenyl diphosphate  (cytosol)
   Genes: SA132E_RS0108210 or SA132E_RS0109975
   MetaNetX MNXR67415

14. undecaprenyl-diphosphatase, EC 3.6.1.27
   H2O + Undecaprenyl diphosphate -> H+ + phosphate + Undecaprenyl phosphate  (cytosol)
   Genes: SA132E_RS0104175
   MetaNetX MNXR55989

15. Teichoic acid glucose substituted export
   Peptidoglycan polymer (n-1 subunits) + Prenol-45n teichoic acid-glucose substituted <-> glycerol teichoic acid (n=45), linked, glucose substituted + Undecaprenyl phosphate  (cytosol)
   Genes: (SA132E_RS0103940 or SA132E_RS0110775) and (SA132E_RS0110780 or SA132E_RS0103935)
   MetaNetX MNXR28653

16. Teichoic acid unsubstituted export
   Peptidoglycan polymer (n-1 subunits) + Prenol-45n teichoic acid <-> glycerol teichoic acid (n=45), linked, unsubstituted + Undecaprenyl phosphate  (cytosol)
   Genes: (SA132E_RS0103940 or SA132E_RS0110775) and (SA132E_RS0110780 or SA132E_RS0103935)
   MetaNetX MNXR28652

17. Polyglycerol-phosphate alpha-glucosyltransferase
   Prenol-45n teichoic acid + 45 UDPglucose <-> 45 H+ + Prenol-45n teichoic acid-glucose substituted + 45 UDP  (cytosol)
   Genes: SA132E_RS0103515 or SA132E_RS0103520 or SA132E_RS0105585
   MetaNetX MNXR80491

18. glucosamine-1-phosphate N-acetyltransferase, EC 2.3.1.157
   Acetyl-CoA + D-Glucosamine 1-phosphate -> N-Acetyl-D-glucosamine 1-phosphate + CoA + H+  (cytosol)
   Genes: 644279.4.571_5_4.peg
   MetaNetX MNXR2417

19. glutamine synthetase (uaaAgld), EC 6.3.1.2
   ATP + Ammonium + Undecaprenyl-diphospho-N-acetylmuramoyl-(N-acetylglucosamine)-L-alanyl-D-glutamyl-L-lysyl-D-alanyl-D-alanine -> ADP + H+ + phosphate + Undecaprenyl-diphospho-N-acetylmuramoyl-(N-acetylglucosamine)-L-alanyl-D-glutaminyl-L-lysyl-D-alanyl-D-alanine  (cytosol)
   Genes: SA132E_RS0107380
   MetaNetX MNXR83019

20. Hexadecanoyl(palmitoyl)-glycerol-3-phosphate O-acyltransferase
   Glycerol 3-phosphate + fa6coa,Iso-C16:0 CoA Isohexadecanoyl-CoA <-> 1-hexadecanoyl-sn-glycerol 3-phosphate + CoA  (cytosol)
   Genes: SA132E_RS0106620 and SA132E_RS0107690
   MetaNetX MNXR80496

21. isoheptadecanoyl-UDP-glucosyltransferase (monoglucosyl)
   1,2-Diisoheptadecanoyl-sn-glycerol + UDPglucose <-> H+ + Monoglucosyl-1,2 diisoheptadecanoylglycerol + UDP  (cytosol)
   Genes: SA132E_RS0105470
   MetaNetX MNXR80528

22. isoheptadecanoyl-UDP-glucosyltransferase (diglucosyl)
   Monoglucosyl-1,2 diisoheptadecanoylglycerol + UDPglucose <-> Diglucosyl-1,2 diisoheptadecanoylglycerol + H+ + UDP  (cytosol)
   Genes: SA132E_RS0105470
   MetaNetX MNXR80519

23. isoheptadecanoyl-lipoteichoic acid synthesis (n=24), linked, unsubstituted, EC 2.7.8.12
   24 CDPglycerol + Diglucosyl-1,2 diisoheptadecanoylglycerol <-> 24 CMP + 24 H+ + Isoheptadecanoyllipoteichoic acid (n=24), linked, unsubstituted  (cytosol)
   MetaNetX MNXR28749

24. Isoheptadecanoyl-lipoteichoic acid synthesis n=24 linked glucose substituted
   Isoheptadecanoyllipoteichoic acid (n=24), linked, unsubstituted + 24 UDPglucose <-> 24 H+ + Isoheptadecanoyllipoteichoic acid (n=24), linked, glucose substituted + 24 UDP  (cytosol)
   Genes: SA132E_RS0103515 or SA132E_RS0103520 or SA132E_RS0105585
   MetaNetX MNXR80537

25. Isoheptadecanoyl-lipoteichoic acid synthesis n=24 unlinked D-alanine substituted
   24 D-alanine + 24 ATP + Isoheptadecanoyllipoteichoic acid (n=24), linked, unsubstituted -> 24 AMP + 24 H2O + Isoheptadecanoyllipoteichoic acid (n=24), linked, D-alanine substituted + 24 Diphosphate  (cytosol)
   Genes: SA132E_RS0105065
   MetaNetX MNXR28776

26. isoheptadecanoyl-lipoteichoic acid synthesis (n=24), linked, N-acetylglucosamine substituted, EC 2.7.8.-
   Isoheptadecanoyllipoteichoic acid (n=24), linked, unsubstituted + 24 UDP-N-acetyl-alpha-D-glucosamine(2-) <-> 24 H+ + Isoheptadecanoyllipoteichoic acid (n=24), linked, N-acetyl-D-glucosamine + 24 UDP  (cytosol)
   Genes: SA132E_RS0104530
   MetaNetX MNXR67457

27. isopentadecanoyl-UDP-glucosyltransferase (monoglucosyl)
   1,2-Diisopentadecanoyl-sn-glycerol + UDPglucose <-> H+ + Monoglucosyl-1,2 diisopentadecanoylglycerol + UDP  (cytosol)
   Genes: SA132E_RS0105470
   MetaNetX MNXR80531

28. isopentadecanoyl-UDP-glucosyltransferase (diglucosyl)
   Monoglucosyl-1,2 diisopentadecanoylglycerol + UDPglucose <-> Diglucosyl-1,2 diisopentadecanoylglycerol + H+ + UDP  (cytosol)
   Genes: SA132E_RS0105470
   MetaNetX MNXR80522

29. isotetradecanoyl-UDP-glucosyltransferase (monoglucosyl)
   1,2-Diisotetradecanoyl-sn-glycerol + UDPglucose <-> H+ + Monoglucosyl-1,2 diisotetradecanoylglycerol + UDP  (cytosol)
   Genes: SA132E_RS0105470
   MetaNetX MNXR80530

30. isotetradecanoyl-UDP-glucosyltransferase (diglucosyl)
   Monoglucosyl-1,2 diisotetradecanoylglycerol + UDPglucose <-> Diglucosyl-1,2 diisotetradecanoylglycerol + H+ + UDP  (cytosol)
   Genes: SA132E_RS0105470
   MetaNetX MNXR80521

31. isohexadecanoyl-UDP-glucosyltransferase (monoglucosyl)
   1,2-Diisohexadecanoyl-sn-glycerol + UDPglucose <-> H+ + Monoglucosyl-1,2 diisohexadecanoylglycerol + UDP  (cytosol)
   Genes: SA132E_RS0105470
   MetaNetX MNXR80533

32. isohexadecanoyl-UDP-glucosyltransferase (diglucosyl)
   Monoglucosyl-1,2 diisohexadecanoylglycerol + UDPglucose <-> Diglucosyl-1,2 diisohexadecanoylglycerol + H+ + UDP  (cytosol)
   Genes: SA132E_RS0105470
   MetaNetX MNXR80524

33. Myristoyl-UDP-glucosyltransferase monoglucosyl
   1,2-Diacyl-sn-glycerol (ditetradecanoyl, n-C14:0) + UDPglucose <-> H+ + Monoglucosyl-1,2 dimyristoylglycerol + UDP  (cytosol)
   Genes: SA132E_RS0105470
   MetaNetX MNXR80526

34. Myristoyl-UDP-glucosyltransferase diglucosyl
   Monoglucosyl-1,2 dimyristoylglycerol + UDPglucose <-> Diglucosyl-1,2 dimyristoylglycerol + H+ + UDP  (cytosol)
   Genes: SA132E_RS0105470
   MetaNetX MNXR80517

35. phosphoglucosamine mutase, EC 5.4.2.10
   D-Glucosamine 1-phosphate <-> D-Glucosamine 6-phosphate  (cytosol)
   Genes: 644279.4.2300_3.peg or 644279.4.2637_3.peg
   MetaNetX MNXR4183

36. Palmitoyl-UDP-glucosyltransferase monoglucosyl
   1,2-Diacyl-sn-glycerol (dihexadecanoyl, n-C16:0) + UDPglucose <-> H+ + Monoglucosyl-1,2 dipalmitoylglycerol + UDP  (cytosol)
   Genes: SA132E_RS0105470
   MetaNetX MNXR80525

37. Palmitoyl-UDP-glucosyltransferase diglucosyl
   Monoglucosyl-1,2 dipalmitoylglycerol + UDPglucose <-> Diglucosyl-1,2 dipalmitoylglycerol + H+ + UDP  (cytosol)
   Genes: SA132E_RS0105470
   MetaNetX MNXR80516

38. Stearoyl-glycerol-3-phosphate O-acyltransferase
   Glycerol 3-phosphate + Stearoyl-CoA (n-C18:0CoA) -> 1-octadecanoyl-sn-glycerol 3-phosphate + CoA  (cytosol)
   Genes: SA132E_RS0107690 and SA132E_RS0106620
   MetaNetX MNXR92341

39. Stearoyl-UDP-glucosyltransferase monoglucosyl
   1,2-Diacyl-sn-glycerol (dioctadecanoyl, n-C18:0) + UDPglucose -> H+ + Monoglucosyl-1,2 distearoylglycerol + UDP  (cytosol)
   Genes: SA132E_RS0105470
   MetaNetX MNXR94335

40. Stearoyl-UDP-glucosyltransferase diglucosyl
   Monoglucosyl-1,2 distearoylglycerol + UDPglucose -> Diglucosyl-1,2 distearoylglycerol + H+ + UDP  (cytosol)
   Genes: SA132E_RS0105470
   MetaNetX MNXR80518

41. stearoyl-lipoteichoic acid synthesis (n=24), linked, unsubstituted, EC 2.7.8.12
   24 CDPglycerol + Diglucosyl-1,2 distearoylglycerol <-> 24 CMP + 24 H+ + Stearoyllipoteichoic acid (n=24), linked, unsubstituted  (cytosol)
   MetaNetX MNXR28748

42. Stearoyl-lipoteichoic acsd synthesis n=24 linked glucose substituted
   Stearoyllipoteichoic acid (n=24), linked, unsubstituted + 24 UDPglucose <-> 24 H+ + Stearoyllipoteichoic acid (n=24), linked, glucose substituted + 24 UDP  (cytosol)
   Genes: SA132E_RS0103520 or SA132E_RS0103515 or SA132E_RS0105585
   MetaNetX MNXR80536

43. Stearoyl-lipoteichoic acid synthesis n=24 unlinked D-alanine substituted
   24 D-alanine + 24 ATP + Stearoyllipoteichoic acid (n=24), linked, unsubstituted -> 24 AMP + 24 H2O + 24 Diphosphate + Stearoyllipoteichoic acid (n=24), linked, D-alanine substituted  (cytosol)
   Genes: SA132E_RS0105065
   MetaNetX MNXR28775

44. stearoyl-lipoteichoic acid synthesis (n=24), linked, N-acetylglucosamine substituted, EC 2.7.8.-
   Stearoyllipoteichoic acid (n=24), linked, unsubstituted + 24 UDP-N-acetyl-alpha-D-glucosamine(2-) <-> 24 H+ + Stearoyllipoteichoic acid (n=24), linked, N-acetyl-D-glucosamine + 24 UDP  (cytosol)
   Genes: SA132E_RS0104530
   MetaNetX MNXR67456

45. Tetradecanoyl-CoA(myristoyl)-glycerol-3-phosphate O-acyltransferase
   Glycerol 3-phosphate + Tetradecanoyl-CoA (n-C14:0CoA) <-> 1-tetradecanoyl-sn-glycerol 3-phosphate + CoA  (cytosol)
   Genes: SA132E_RS0107690 and SA132E_RS0106620
   MetaNetX MNXR28660

46. anteisoheptadecanoyl-lipoteichoic acid synthesis (n=24), linked, unsubstituted, EC 2.7.8.12
   24 CDPglycerol + Diglucosyl-1,2 dianteisoheptadecanoylglycerol <-> Anteisoheptadecanoyllipoteichoic acid (n=24), linked, unsubstituted + 24 CMP + 24 H+  (cytosol)
   MetaNetX MNXR28750

47. Anteisoheptadecanoyl-lipoteichoic acid synthesis n=24 linked glucose substituted
   Anteisoheptadecanoyllipoteichoic acid (n=24), linked, unsubstituted + 24 UDPglucose <-> Anteisoheptadecanoyllipoteichoic acid (n=24), linked, glucose substituted + 24 H+ + 24 UDP  (cytosol)
   Genes: SA132E_RS0103515 or SA132E_RS0103520 or SA132E_RS0105585
   MetaNetX MNXR80538

48. Anteisoheptadecanoyl-lipoteichoic acid synthesis n=24 unlinked D-alanine substituted
   Anteisoheptadecanoyllipoteichoic acid (n=24), linked, unsubstituted + 24 D-alanine + 24 ATP -> Anteisoheptadecanoyllipoteichoic acid (n=24), linked, D-alanine substituted + 24 AMP + 24 H2O + 24 Diphosphate  (cytosol)
   Genes: SA132E_RS0105065
   MetaNetX MNXR28777

49. anteisoheptadecanoyl-lipoteichoic acid synthesis (n=24), linked, N-acetylglucosamine substituted, EC 2.7.8.-
   Anteisoheptadecanoyllipoteichoic acid (n=24), linked, unsubstituted + 24 UDP-N-acetyl-alpha-D-glucosamine(2-) <-> Anteisoheptadecanoyllipoteichoic acid (n=24), linked, N-acetyl-D-glucosamine + 24 H+ + 24 UDP  (cytosol)
   Genes: SA132E_RS0104530
   MetaNetX MNXR67458

50. Myristoyl-lipoteichoic acid synthesis n=24 linked glucose substituted
   Myristoyllipoteichoic acid (n=24), linked, unsubstituted + 24 UDPglucose <-> 24 H+ + Myristoyllipoteichoic acid (n=24), linked, glucose substituted + 24 UDP  (cytosol)
   Genes: SA132E_RS0103520 or SA132E_RS0105585 or SA132E_RS0103515
   MetaNetX MNXR80535

51. Palmitoyl-lipoteichoic acid synthesis n=24 linked glucose substituted
   Palmitoyllipoteichoic acid (n=24), linked, unsubstituted + 24 UDPglucose <-> 24 H+ + Palmitoyllipoteichoic acid (n=24), linked, glucose substituted + 24 UDP  (cytosol)
   Genes: SA132E_RS0103520 or SA132E_RS0105585 or SA132E_RS0103515
   MetaNetX MNXR80534

52. Anteisopentadecanoyl-lipoteichoic acid synthesis n=24 linked glucose substituted
   Anteisopentadecanoyllipoteichoic acid (n=24), linked, unsubstituted + 24 UDPglucose <-> Anteisopentadecanoyllipoteichoic acid (n=24), linked, glucose substituted + 24 H+ + 24 UDP  (cytosol)
   Genes: SA132E_RS0103520 or SA132E_RS0105585 or SA132E_RS0103515
   MetaNetX MNXR80541

53. Isotetradecanoyl-lipoteichoic acid synthesis n=24 linked glucose substituted
   Isotetradecanoyllipoteichoic acid (n=24), linked, unsubstituted + 24 UDPglucose <-> 24 H+ + Isotetradecanoyllipoteichoic acid (n=24), linked, glucose substituted + 24 UDP  (cytosol)
   Genes: SA132E_RS0103520 or SA132E_RS0103515 or SA132E_RS0105585
   MetaNetX MNXR80539

54. Isopentadecanoyl-lipoteichoic acid synthesis n=24 linked glucose substituted
   Isopentadecanoyllipoteichoic acid (n=24), linked, unsubstituted + 24 UDPglucose <-> 24 H+ + Isopentadecanoyllipoteichoic acid (n=24), linked, glucose substituted + 24 UDP  (cytosol)
   Genes: SA132E_RS0103520 or SA132E_RS0105585 or SA132E_RS0103515
   MetaNetX MNXR80540

55. Isohexadecanoyl-lipoteichoic acid synthesis n=24 linked glucose substituted
   Isohexadecanoyllipoteichoic acid (n=24), linked, unsubstituted + 24 UDPglucose <-> 24 H+ + Isohexadecanoyllipoteichoic acid (n=24), linked, glucose substituted + 24 UDP  (cytosol)
   Genes: SA132E_RS0103515 or SA132E_RS0103520 or SA132E_RS0105585
   MetaNetX MNXR80542

56. Myristoyl-lipoteichoic acid synthesis n=24 unlinked D-alanine substituted
   24 D-alanine + 24 ATP + Myristoyllipoteichoic acid (n=24), linked, unsubstituted -> 24 AMP + 24 H2O + Myristoyllipoteichoic acid (n=24), linked, D-alanine substituted + 24 Diphosphate  (cytosol)
   Genes: SA132E_RS0105065
   MetaNetX MNXR94336

57. Palmitoyl-lipoteichoic acid synthesis n=24 unlinked D-alanine substituted
   24 D-alanine + 24 ATP + Palmitoyllipoteichoic acid (n=24), linked, unsubstituted -> 24 AMP + 24 H2O + Palmitoyllipoteichoic acid (n=24), linked, D-alanine substituted + 24 Diphosphate  (cytosol)
   Genes: SA132E_RS0105065
   MetaNetX MNXR28773

58. Anteisopentadecanoyl-lipoteichoic acid synthesis n=24 unlinked D-alanine substituted
   Anteisopentadecanoyllipoteichoic acid (n=24), linked, unsubstituted + 24 D-alanine + 24 ATP -> Anteisopentadecanoyllipoteichoic acid (n=24), linked, D-alanine substituted + 24 AMP + 24 H2O + 24 Diphosphate  (cytosol)
   Genes: SA132E_RS0105065
   MetaNetX MNXR80543

59. Isotetradecanoyl-lipoteichoic acid synthesis n=24 unlinked D-alanine substituted
   24 D-alanine + 24 ATP + Isotetradecanoyllipoteichoic acid (n=24), linked, unsubstituted -> 24 AMP + 24 H2O + Isotetradecanoyllipoteichoic acid (n=24), linked, D-alanine substituted + 24 Diphosphate  (cytosol)
   Genes: SA132E_RS0105065
   MetaNetX MNXR28778

60. Isopentadecanoyl-lipoteichoic acid synthesis n=24 unlinked D-alanine substituted
   24 D-alanine + 24 ATP + Isopentadecanoyllipoteichoic acid (n=24), linked, unsubstituted -> 24 AMP + 24 H2O + Isopentadecanoyllipoteichoic acid (n=24), linked, D-alanine substituted + 24 Diphosphate  (cytosol)
   Genes: SA132E_RS0105065
   MetaNetX MNXR28779

61. Isohexadecanoyl-lipoteichoic acid synthesis n=24 unlinked D-alanine substituted
   24 D-alanine + 24 ATP + Isohexadecanoyllipoteichoic acid (n=24), linked, unsubstituted -> 24 AMP + 24 H2O + Isohexadecanoyllipoteichoic acid (n=24), linked, D-alanine substituted + 24 Diphosphate  (cytosol)
   Genes: SA132E_RS0105065
   MetaNetX MNXR28781

62. myristoyl-lipoteichoic acid synthesis (n=24), linked, N-acetylglucosamine substituted, EC 2.7.8.-
   Myristoyllipoteichoic acid (n=24), linked, unsubstituted + 24 UDP-N-acetyl-alpha-D-glucosamine(2-) <-> 24 H+ + Myristoyllipoteichoic acid (n=24), linked, N-acetyl-D-glucosamine + 24 UDP  (cytosol)
   Genes: SA132E_RS0104530
   MetaNetX MNXR67455

63. palmitoyl-lipoteichoic acid synthesis (n=24), linked, N-acetylglucosamine substituted, EC 2.7.8.-
   Palmitoyllipoteichoic acid (n=24), linked, unsubstituted + 24 UDP-N-acetyl-alpha-D-glucosamine(2-) <-> 24 H+ + Palmitoyllipoteichoic acid (n=24), linked, N-acetyl-D-glucosamine + 24 UDP  (cytosol)
   Genes: SA132E_RS0104530
   MetaNetX MNXR67454

64. anteisopentadecanoyl-lipoteichoic acid synthesis (n=24), linked, N-acetylglucosamine substituted, EC 2.7.8.-
   Anteisopentadecanoyllipoteichoic acid (n=24), linked, unsubstituted + 24 UDP-N-acetyl-alpha-D-glucosamine(2-) <-> Anteisopentadecanoyllipoteichoic acid (n=24), linked, N-acetyl-D-glucosamine + 24 H+ + 24 UDP  (cytosol)
   Genes: SA132E_RS0104530
   MetaNetX MNXR67461

65. isotetradecanoyl-lipoteichoic acid synthesis (n=24), linked, N-acetylglucosamine substituted, EC 2.7.8.-
   Isotetradecanoyllipoteichoic acid (n=24), linked, unsubstituted + 24 UDP-N-acetyl-alpha-D-glucosamine(2-) <-> 24 H+ + Isotetradecanoyllipoteichoic acid (n=24), linked, N-acetyl-D-glucosamine + 24 UDP  (cytosol)
   Genes: SA132E_RS0104530
   MetaNetX MNXR67459

66. isopentadecanoyl-lipoteichoic acid synthesis (n=24), linked, N-acetylglucosamine substituted, EC 2.7.8.-
   Isopentadecanoyllipoteichoic acid (n=24), linked, unsubstituted + 24 UDP-N-acetyl-alpha-D-glucosamine(2-) <-> 24 H+ + Isopentadecanoyllipoteichoic acid (n=24), linked, N-acetyl-D-glucosamine + 24 UDP  (cytosol)
   Genes: SA132E_RS0104530
   MetaNetX MNXR67460

67. isohexadecanoyl-lipoteichoic acid synthesis (n=24), linked, N-acetylglucosamine substituted, EC 2.7.8.-
   Isohexadecanoyllipoteichoic acid (n=24), linked, unsubstituted + 24 UDP-N-acetyl-alpha-D-glucosamine(2-) <-> 24 H+ + Isohexadecanoyllipoteichoic acid (n=24), linked, N-acetyl-D-glucosamine + 24 UDP  (cytosol)
   Genes: SA132E_RS0104530
   MetaNetX MNXR67462

68. UDP-N-acetylenolpyruvoylglucosamine reductase, EC 1.1.1.158
   H+ + NADPH + UDP-N-acetyl-3-O-(1-carboxyvinyl)-D-glucosamine -> NADP+ + UDP-N-acetylmuramate  (cytosol)
   Genes: SA132E_RS0104485
   MetaNetX MNXR55988

69. UDP-N-acetylmuramoyl-L-alanine synthetase, EC 6.3.2.8
   L-alanine + ATP + UDP-N-acetylmuramate -> ADP + H+ + phosphate + UDP-N-acetylmuramoyl-L-alanine  (cytosol)
   Genes: SA132E_RS0110045
   MetaNetX MNXR55986

70. UDP-N-acetylmuramoyl-L-alanyl-D-glutamate synthetase, EC 6.3.2.9
   ATP + D-Glutamate + UDP-N-acetylmuramoyl-L-alanine -> ADP + H+ + phosphate + UDP-N-acetylmuramoyl-L-alanyl-D-glutamate  (cytosol)
   Genes: SA132E_RS0106390
   MetaNetX MNXR5205

71. UDP-N-acetylmuramoyl-L-alanyl-D-glutamyl-meso-2,6-diaminopimelate synthetase, EC 6.3.2.13
   meso-2,6-Diaminoheptanedioate + ATP + UDP-N-acetylmuramoyl-L-alanyl-D-glutamate -> ADP + H+ + phosphate + UDP-N-acetylmuramoyl-L-alanyl-D-gamma-glutamyl-meso-2,6-diaminopimelate  (cytosol)
   MetaNetX MNXR5186

72. UDP-N-acetylmuramoyl-L-alanyl-D-glutamyl-meso-2,6-diaminopimeloyl-D-alanyl-D-alanine synthetase, EC 6.3.2.15
   D-Alanyl-D-alanine + ATP + UDP-N-acetylmuramoyl-L-alanyl-D-gamma-glutamyl-meso-2,6-diaminopimelate -> ADP + H+ + phosphate + UDP-N-acetylmuramoyl-L-alanyl-D-glutamyl-meso-2,6-diaminopimeloyl-D-alanyl-D-alanine  (cytosol)
   MetaNetX MNXR5251

73. Undecaprenyl diphosphate synthase, EC 2.5.1.31
   Farnesyl diphosphate + 8 Isopentenyl diphosphate -> 8 Diphosphate + Undecaprenyl diphosphate  (cytosol)
   Genes: SA132E_RS0107140
   MetaNetX MNXR55990

74. URFGTT, EC 2.1.1.-
   2-Octaprenyl-6-methoxy-1,4-benzoquinone + S-Adenosyl-L-methionine -> 2-Octaprenyl-3-methyl-6-methoxy-1,4-benzoquinone + S-Adenosyl-L-homocysteine + H+  (cytosol)
   Genes: 644279.4.1561_13.peg or 644279.4.333_13.peg
   MetaNetX MNXR56039

Genes: SA132E_RS0104530, SA132E_RS0105065, SA132E_RS0105050, SA132E_RS0105055, SA132E_RS0105060, SA132E_RS0103945, 644279.4.571_5_4.peg, SA132E_RS0107380, SA132E_RS0106620, SA132E_RS0107690, SA132E_RS0105470, SA132E_RS0106385, SA132E_RS0108210, SA132E_RS0109975, 644279.4.2300_3.peg, 644279.4.2637_3.peg, SA132E_RS0103515, SA132E_RS0103520, SA132E_RS0105585, SA132E_RS0110780, SA132E_RS0103935, SA132E_RS0110775, SA132E_RS0103940, SA132E_RS0101010, SA132E_RS0108030, SA132E_RS0106390, SA132E_RS0110045, SA132E_RS0104485, SA132E_RS0104175, SA132E_RS0107140, 644279.4.1561_13.peg, 644279.4.333_13.peg